Lactobacillus ultunensis DSM 16047 (Tjmoutinho/Lactobacillus): Drug metabolism - cytochrome P450
Organism: Lactobacillus ultunensis DSM 16047
3 reactions and 2 genes.
The model file names no subsystems; reactions are grouped by the subsystem or pathway that their identifiers have in BiGG, VMH, KEGG or MetaCyc, so a group may be only a fragment of its pathway.

1. 4-hydroxy-5-phenyltetrahydro-1,3-oxazin-2-one:NAD+ oxidoreductase, EC 1.1.1.1
   NAD + 4-Hydroxy-5-phenyltetrahydro-1,3-oxazin-2-one <=> NADH + H+ + 5-Phenyl-1,3-oxazinane-2,4-dione  (cytosol)
   Genes: 525365_._3_._peg_._185 or 525365_._3_._peg_._8

2. alcophosphamide:NAD+ oxidoreductase, EC 1.1.1.1
   NADH + H+ + Aldophosphamide <=> NAD + Alcophosphamide  (cytosol)
   Genes: 525365_._3_._peg_._185 or 525365_._3_._peg_._8

3. 2-phenyl-1,3-propanediol monocarbamate:NAD+ oxidoreductase, EC 1.1.1.1
   NAD + 2-Phenyl-1,3-propanediol monocarbamate <=> NADH + H+ + 3-Carbamoyl-2-phenylpropionaldehyde  (cytosol)
   Genes: 525365_._3_._peg_._185 or 525365_._3_._peg_._8